A KEGG organism pathway
Organism: Bacillus anthracis Sterne (Prokaryotes > Bacteria > Bacilli > Bacillus)
The steps and any description are KEGG's general ones. This genome's genes are matched to them by orthology.

Interactions and regulation (reference wiring, genes placed by orthology)
BAS3958 [ptsI] activates BAS3959 [ptsH] by phosphorylation.
BAS3959 [ptsH] activates BAS5169 [crr], BAS0472 [nagE], BAS0718 [scrA]/BAS0784 [scrA], the complex of BAS0598 [treB] + BAS5169 [crr], the complex of BAS0754 [celB] group (BAS0754 [celB], BAS5058 [celB], BAS2291 [celB], BAS5063 [celB]) + BAS0753 [celA] group (BAS0753 [celA], BAS5059 [celA], BAS2290 [celA], BAS5064 [celA]) + BAS0752 [celC]/BAS5057 [celC]/BAS5062 [celC] and BAS3960 [ptsG] by phosphorylation.
BAS5169 [crr] is linked to D-Glucose 6-phosphate (relation type not given).
BAS3960 [ptsG] is linked to D-Glucose 6-phosphate (relation type not given).
BAS0472 [nagE] is linked to N-Acetyl-D-glucosamine 6-phosphate (relation type not given).
BAS5169 [crr] is linked to Maltose 6'-phosphate/D-Glucose 6-phosphate (relation type not given).
BAS0718 [scrA]/BAS0784 [scrA] is linked to Sucrose 6-phosphate (relation type not given).
BAS5169 [crr] is linked to Arbutin 6-phosphate/Salicin 6-phosphate/6-Phospho-beta-D-glucosyl-(1,4)-D-glucose (relation type not given).
BAS5169 [crr] is linked to N-Acetylmuramic acid 6-phosphate (relation type not given).
The complex of BAS0598 [treB] + BAS5169 [crr] is linked to alpha,alpha'-Trehalose 6-phosphate (relation type not given).
The complex of BAS0754 [celB] group + BAS0753 [celA] group + BAS0752 [celC]/BAS5057 [celC]/BAS5062 [celC] is linked to N,N'-Diacetylchitobiose 6'-phosphate/6-Phospho-beta-D-glucosyl-(1,4)-D-glucose (relation type not given).
BAS3959 [ptsH] activates BAS3563 [fruA] by phosphorylation.
D-Glucose is linked to BAS5169 [crr] (relation type not given).
BAS3564 [fruK] is linked to beta-D-Fructose 1,6-bisphosphate (relation type not given).
N-Acetyl-D-glucosamine is linked to BAS0472 [nagE] (relation type not given).
Maltose/D-Glucose is linked to BAS5169 [crr] (relation type not given).
D-Glucose/D-Glucoside is linked to BAS3960 [ptsG] (relation type not given).
Sucrose is linked to BAS0718 [scrA]/BAS0784 [scrA] (relation type not given).
Arbutin/Salicin/Cellobiose is linked to BAS5169 [crr] (relation type not given).
alpha,alpha-Trehalose is linked to the complex of BAS0598 [treB] + BAS5169 [crr] (relation type not given).
N-Acetylmuramate is linked to BAS5169 [crr] (relation type not given).
Cellobiose/Chitobiose is linked to the complex of BAS0754 [celB] group + BAS0753 [celA] group + BAS0752 [celC]/BAS5057 [celC]/BAS5062 [celC] (relation type not given).

Genes
BAS3958: phosphoenolpyruvate-protein phosphotransferase [K08483; EC 2.7.3.9]
BAS3959: phosphocarrier protein HPr [K02784]
BAS3960: PTS system, glucose-specific IIABC component [K20118; EC 2.7.1.199]
BAS5169: PTS system, glucose-specific IIA component, putative [K02777; EC 2.7.1.-]
BAS0472: PTS system, N-acetylglucosamine-specific IIBC component, putative [K02804; EC 2.7.1.193]
BAS0358: PTS system, IIBC component [K20108; EC 2.7.1.208]
BAS0718: PTS system, sucrose-specific IIBC component [K02810; EC 2.7.1.211]
BAS0784: PTS system, sucrose-specific IIBC component [K02810; EC 2.7.1.211]
BAS0598: PTS system, trehalose-specific IIBC component [K02819; EC 2.7.1.201]
BAS0752: PTS system, cellobiose-specific IIA component [K02759; EC 2.7.1.196, 2.7.1.205]
BAS5057: PTS system, cellobiose-specific IIA component [K02759; EC 2.7.1.196, 2.7.1.205]
BAS5062: PTS system, cellobiose-specific IIA component [K02759; EC 2.7.1.196, 2.7.1.205]
BAS0753: PTS system, cellobiose-specific IIB component [K02760; EC 2.7.1.196, 2.7.1.205]
BAS5059: PTS system, cellobiose-specific IIB component [K02760; EC 2.7.1.196, 2.7.1.205]
BAS2290: PTS system, cellobiose-specific IIB component, putative [K02760; EC 2.7.1.196, 2.7.1.205]
BAS5064: PTS system, cellobiose-specific IIB component [K02760; EC 2.7.1.196, 2.7.1.205]
BAS0754: PTS system, cellobiose-specific IIC component [K02761]
BAS5058: PTS system, cellobiose-specific IIC component [K02761]
BAS2291: PTS system, cellobiose-specific IIC component, putative [K02761]
BAS5063: PTS system, cellobiose-specific IIC component [K02761]
BAS3563: PTS system, fructose-specific IIABC component [K02770; EC 2.7.1.202]
BAS3564: 1-phosphofructokinase [K00882; EC 2.7.1.56]

Name of this pathway: Phosphotransferase system (PTS) - Bacillus anthracis Sterne
KEGG pathway bat02060
Class: Environmental Information Processing > Membrane transport
